Drug metabolism in Helicobacter pylori HUP B14
Subsystem of AGORA2 Helicobacter pylori HUP B14, a genome-scale metabolic model of Helicobacter pylori HUP B14, version 2.01. It holds 4 reactions and 1 gene.
Reactions are grouped by the subsystem they have in other AGORA2 strains.

- Chloramphenicol + H+ + NADPH ⇌ H2O + NADP+ + Nitrosochloramphenicol in the cytoplasm. Chloramphenicol Microbiota nitroreduction, encoded by 1163743.3.714.peg.
- 4 H+ [cytoplasm] + 0.5 O2 [cytoplasm] + Ubiquinol-8 [cytoplasm] → H2O [cytoplasm] + 4 H+ [periplasm] + Ubiquinone-8 [cytoplasm]. Cytochrome Cbb3 oxidase (Ubiquinol), periplasmatic, no gene assigned.
- Clonazepam + 3 H+ + 3 NADPH ⇌ 7-Aminoclonazepam + 2 H2O + 3 NADP+ in the cytoplasm. Clonazepam Microbiota nitroreduction, encoded by 1163743.3.714.peg.
- 3 H+ + 3 NADPH + Nitrazepam, Benzalin, Neozepam ⇌ 7-Amino Nitrozepam + 2 H2O + 3 NADP+ in the cytoplasm. Nitrazepam Microbiota nitroreduction, encoded by 1163743.3.714.peg.